One subsystem of AGORA2 Escherichia coli 5 0588, a genome-scale metabolic model of Escherichia coli 5 0588, version 2.01: 1161 reactions (part 1 of 5).

1. 1,5-Diaminopentane diffusion extracellular to periplasm
   1,5-Diaminopentane [extracellular space] <-> 1,5-Diaminopentane [periplasm]

2. Lysine/Cadaverine antiporter, periplasmatic
   1,5-Diaminopentane [cytosol] + H+ [periplasm] + L-lysine [periplasm] <-> 1,5-Diaminopentane [periplasm] + H+ [cytosol] + L-lysine [cytosol]

3. L-lysine reversible transport via proton symport, periplasmatic
   H+ [periplasm] + L-lysine [periplasm] <-> H+ [cytosol] + L-lysine [cytosol]

4. L-lysine transport out via proton antiport (cytoplasm to extracellular), periplasmatic
   H+ [periplasm] + L-lysine [cytosol] -> H+ [cytosol] + L-lysine [periplasm]

5. L-lysine diffusion extracellular to periplasm
   L-lysine [extracellular space] <-> L-lysine [periplasm]

6. 1,5-Diaminopentane (cadaverine) export, periplasmatic
   1,5-Diaminopentane [cytosol] -> 1,5-Diaminopentane [periplasm]

7. 1-hydroxy S-ibuprofen-glucuronide diffusion extracellular to periplasm
   1-hydroxy S-ibuprofen-glucuronide [extracellular space] <-> 1-hydroxy S-ibuprofen-glucuronide [periplasm]

8. Glucuronate transport in via proton symport (in),1-hydroxy S-ibuprofen-glucuronide, periplasmatic
   1-hydroxy S-ibuprofen-glucuronide [periplasm] + H+ [periplasm] -> 1-hydroxy S-ibuprofen-glucuronide [cytosol] + H+ [cytosol]

9. beta-glucuronidase reaction product export,1-hydroxy S-ibuprofen, periplasmatic
   1-hydroxy S-ibuprofen [cytosol] -> 1-hydroxy S-ibuprofen [periplasm]

10. 1-hydroxy S-ibuprofen diffusion extracellular to periplasm
   1-hydroxy S-ibuprofen [extracellular space] <-> 1-hydroxy S-ibuprofen [periplasm]

11. 1-OH-midazolam-glucuronide diffusion extracellular to periplasm
   1-OH-midazolam-glucuronide [extracellular space] <-> 1-OH-midazolam-glucuronide [periplasm]

12. Glucuronate transport in via proton symport 1-OH-midazolam-glucuronide, periplasmatic
   1-OH-midazolam-glucuronide [periplasm] + H+ [periplasm] -> 1-OH-midazolam-glucuronide [cytosol] + H+ [cytosol]

13. beta-glucuronidase reaction product export 1-OH-midazolam, periplasmatic
   1-OH-midazolam [cytosol] -> 1-OH-midazolam [periplasm]

14. 1-OH-midazolam diffusion extracellular to periplasm
   1-OH-midazolam [extracellular space] <-> 1-OH-midazolam [periplasm]

15. 2-Dehydro-3-deoxy-D-gluconate diffusion extracellular to periplasm
   2-Dehydro-3-deoxy-D-gluconate [extracellular space] <-> 2-Dehydro-3-deoxy-D-gluconate [periplasm]

16. 2-dehydro-3-deoxy-D-gluconate transport via proton symport, reversible, periplasmatic
   2-Dehydro-3-deoxy-D-gluconate [periplasm] + H+ [periplasm] <-> 2-Dehydro-3-deoxy-D-gluconate [cytosol] + H+ [cytosol]

17. 2-Demethylmenaquinone 8 diffusion extracellular to periplasm
   2-Demethylmenaquinone 8 [extracellular space] <-> 2-Demethylmenaquinone 8 [periplasm]

18. 2-Demethylmenaquinone 8 uptake via ABC transporter, periplasmatic
   2-Demethylmenaquinone 8 [periplasm] + ATP [cytosol] + H2O [cytosol] -> 2-Demethylmenaquinone 8 [cytosol] + ADP [cytosol] + H+ [cytosol] + phosphate [cytosol]

19. 2-hydroxy-atorvastatin-acyl-glucuronide diffusion extracellular to periplasm
   2-hydroxy-atorvastatin-acyl-glucuronide [extracellular space] <-> 2-hydroxy-atorvastatin-acyl-glucuronide [periplasm]

20. Glucuronate transport in via proton symport 2-hydroxy-atorvastatin-acyl-glucuronide, periplasmatic
   2-hydroxy-atorvastatin-acyl-glucuronide [periplasm] + H+ [periplasm] -> 2-hydroxy-atorvastatin-acyl-glucuronide [cytosol] + H+ [cytosol]

21. beta-glucuronidase reaction product export 2-hydroxy-atorvastatin-acid / ortho-hydroxy-atorvastatin acid, periplasmatic
   2-hydroxy-atorvastatin-acid / ortho-hydroxy-atorvastatin acid [cytosol] -> 2-hydroxy-atorvastatin-acid / ortho-hydroxy-atorvastatin acid [periplasm]

22. 2-hydroxy-atorvastatin-acid / ortho-hydroxy-atorvastatin acid diffusion extracellular to periplasm
   2-hydroxy-atorvastatin-acid / ortho-hydroxy-atorvastatin acid [extracellular space] <-> 2-hydroxy-atorvastatin-acid / ortho-hydroxy-atorvastatin acid [periplasm]

23. 2-hydroxy-atorvastatin-lactone-glucuronide diffusion extracellular to periplasm
   2-hydroxy-atorvastatin-lactone-glucuronide [extracellular space] <-> 2-hydroxy-atorvastatin-lactone-glucuronide [periplasm]

24. Glucuronate transport in via proton symport 2-hydroxy-atorvastatin-lactone-glucuronide, periplasmatic
   2-hydroxy-atorvastatin-lactone-glucuronide [periplasm] + H+ [periplasm] -> 2-hydroxy-atorvastatin-lactone-glucuronide [cytosol] + H+ [cytosol]

25. beta-glucuronidase reaction product export 2-hydroxy-atorvastatin-lactone / ortho-hydroxy-atorvastatin lactone, periplasmatic
   2-hydroxy-atorvastatin-lactone / ortho-hydroxy-atorvastatin lactone [cytosol] -> 2-hydroxy-atorvastatin-lactone / ortho-hydroxy-atorvastatin lactone [periplasm]

26. 2-hydroxy-atorvastatin-lactone / ortho-hydroxy-atorvastatin lactone diffusion extracellular to periplasm
   2-hydroxy-atorvastatin-lactone / ortho-hydroxy-atorvastatin lactone [extracellular space] <-> 2-hydroxy-atorvastatin-lactone / ortho-hydroxy-atorvastatin lactone [periplasm]

27. 2-hydroxy S-ibuprofen-glucuronide diffusion extracellular to periplasm
   2-hydroxy S-ibuprofen-glucuronide [extracellular space] <-> 2-hydroxy S-ibuprofen-glucuronide [periplasm]

28. Glucuronate transport in via proton symport (in),2-hydroxy S-ibuprofen-glucuronide, periplasmatic
   2-hydroxy S-ibuprofen-glucuronide [periplasm] + H+ [periplasm] -> 2-hydroxy S-ibuprofen-glucuronide [cytosol] + H+ [cytosol]

29. beta-glucuronidase reaction product export,2-hydroxy-S-ibuprofen, periplasmatic
   2-hydroxy-S-ibuprofen [cytosol] -> 2-hydroxy-S-ibuprofen [periplasm]

30. 2-hydroxy-S-ibuprofen diffusion extracellular to periplasm
   2-hydroxy-S-ibuprofen [extracellular space] <-> 2-hydroxy-S-ibuprofen [periplasm]

31. 2-Hydroxyphenylacetate diffusion extracellular to periplasm
   2-Hydroxyphenylacetate [extracellular space] <-> 2-Hydroxyphenylacetate [periplasm]

32. 2-Hydroxyphenylacetate transport in via proton symport reversible, periplasmatic
   2-Hydroxyphenylacetate [periplasm] + H+ [periplasm] <-> 2-Hydroxyphenylacetate [cytosol] + H+ [cytosol]

33. 2-Oxobutanoate diffusion extracellular to periplasm
   2-Oxobutanoate [extracellular space] <-> 2-Oxobutanoate [periplasm]

34. 2-Oxobutanoate transport via proton symport, reversible, periplasmatic
   2-Oxobutanoate [periplasm] + H+ [periplasm] <-> 2-Oxobutanoate [cytosol] + H+ [cytosol]

35. 2-Hydroxy Carbamazepine Glucuronide diffusion extracellular to periplasm
   2-Hydroxy Carbamazepine Glucuronide [extracellular space] <-> 2-Hydroxy Carbamazepine Glucuronide [periplasm]

36. Glucuronate transport in via proton symport 2-Hydroxy Carbamazepine Glucuronide, periplasmatic
   2-Hydroxy Carbamazepine Glucuronide [periplasm] + H+ [periplasm] -> 2-Hydroxy Carbamazepine Glucuronide [cytosol] + H+ [cytosol]

37. beta-glucuronidase reaction product export 2-Hydroxycarbamazepine, periplasmatic
   2-Hydroxycarbamazepine [cytosol] -> 2-Hydroxycarbamazepine [periplasm]

38. 2-Hydroxycarbamazepine diffusion extracellular to periplasm
   2-Hydroxycarbamazepine [extracellular space] <-> 2-Hydroxycarbamazepine [periplasm]

39. 2-Hydroxymetronidazole Glucuronide diffusion extracellular to periplasm
   2-Hydroxymetronidazole Glucuronide [extracellular space] <-> 2-Hydroxymetronidazole Glucuronide [periplasm]

40. Glucuronate transport in via proton symport 2-Hydroxymetronidazole Glucuronide, periplasmatic
   2-Hydroxymetronidazole Glucuronide [periplasm] + H+ [periplasm] -> 2-Hydroxymetronidazole Glucuronide [cytosol] + H+ [cytosol]

41. beta-glucuronidase reaction product export 2-Hydroxymetronidazole, periplasmatic
   2-Hydroxymetronidazole [cytosol] -> 2-Hydroxymetronidazole [periplasm]

42. 2-Hydroxymetronidazole diffusion extracellular to periplasm
   2-Hydroxymetronidazole [extracellular space] <-> 2-Hydroxymetronidazole [periplasm]

43. (3,4-dihydroxyphenyl)acetate diffusion extracellular to periplasm
   (3,4-dihydroxyphenyl)acetate [extracellular space] <-> (3,4-dihydroxyphenyl)acetate [periplasm]

44. (3,4-dihydroxyphenyl)acetate transport in via proton symport reversible, periplasmatic
   (3,4-dihydroxyphenyl)acetate [periplasm] + H+ [periplasm] <-> (3,4-dihydroxyphenyl)acetate [cytosol] + H+ [cytosol]

45. L-dopa diffusion extracellular to periplasm
   L-dopa [extracellular space] <-> L-dopa [periplasm]

46. L-Dopa/Dopamine antiport, periplasmatic
   L-dopa [periplasm] + Dopamine [cytosol] <-> L-dopa [cytosol] + Dopamine [periplasm]

47. Dopamine diffusion extracellular to periplasm
   Dopamine [extracellular space] <-> Dopamine [periplasm]

48. 3-hydroxy S-ibuprofen-glucuronide diffusion extracellular to periplasm
   3-hydroxy S-ibuprofen-glucuronide [extracellular space] <-> 3-hydroxy S-ibuprofen-glucuronide [periplasm]

49. Glucuronate transport in via proton symport (in),3-hydroxy S-ibuprofen-glucuronide, periplasmatic
   3-hydroxy S-ibuprofen-glucuronide [periplasm] + H+ [periplasm] -> 3-hydroxy S-ibuprofen-glucuronide [cytosol] + H+ [cytosol]

50. beta-glucuronidase reaction product export,3-hydroxy S-ibuprofen, periplasmatic
   3-hydroxy S-ibuprofen [cytosol] -> 3-hydroxy S-ibuprofen [periplasm]

51. 3-hydroxy S-ibuprofen diffusion extracellular to periplasm
   3-hydroxy S-ibuprofen [extracellular space] <-> 3-hydroxy S-ibuprofen [periplasm]

52. 3-Hydroxyphenylacetate diffusion extracellular to periplasm
   3-Hydroxyphenylacetate [extracellular space] <-> 3-Hydroxyphenylacetate [periplasm]

53. 3-Hydroxyphenylacetate transport in via proton symport reversible, periplasmatic
   3-Hydroxyphenylacetate [periplasm] + H+ [periplasm] <-> 3-Hydroxyphenylacetate [cytosol] + H+ [cytosol]

54. beta-glucuronidase reaction product export 3-methoxy-acetaminophen, periplasmatic
   3-methoxy-acetaminophen [cytosol] -> 3-methoxy-acetaminophen [periplasm]

55. 3-methoxy-acetaminophen diffusion extracellular to periplasm
   3-methoxy-acetaminophen [extracellular space] <-> 3-methoxy-acetaminophen [periplasm]

56. 3-Hydroxy Carbamazepine Glucuronide diffusion extracellular to periplasm
   3-Hydroxy Carbamazepine Glucuronide [extracellular space] <-> 3-Hydroxy Carbamazepine Glucuronide [periplasm]

57. Glucuronate transport in via proton symport 3-Hydroxy Carbamazepine Glucuronide, periplasmatic
   3-Hydroxy Carbamazepine Glucuronide [periplasm] + H+ [periplasm] -> 3-Hydroxy Carbamazepine Glucuronide [cytosol] + H+ [cytosol]

58. beta-glucuronidase reaction product export 3-Hydroxycarbamazepine, periplasmatic
   3-Hydroxycarbamazepine [cytosol] -> 3-Hydroxycarbamazepine [periplasm]

59. 3-Hydroxycarbamazepine diffusion extracellular to periplasm
   3-Hydroxycarbamazepine [extracellular space] <-> 3-Hydroxycarbamazepine [periplasm]

60. 3-Hydroxydesloratadine Glucuronide diffusion extracellular to periplasm
   3-Hydroxydesloratadine Glucuronide [extracellular space] <-> 3-Hydroxydesloratadine Glucuronide [periplasm]

61. Glucuronate transport in via proton symport 3-Hydroxydesloratadine Glucuronide, periplasmatic
   3-Hydroxydesloratadine Glucuronide [periplasm] + H+ [periplasm] -> 3-Hydroxydesloratadine Glucuronide [cytosol] + H+ [cytosol]

62. beta-glucuronidase reaction product export 3-Hydroxydesloratadine, periplasmatic
   3-Hydroxydesloratadine [cytosol] -> 3-Hydroxydesloratadine [periplasm]

63. 3-Hydroxydesloratadine diffusion extracellular to periplasm
   3-Hydroxydesloratadine [extracellular space] <-> 3-Hydroxydesloratadine [periplasm]

64. 3-Hydroxy N-Desethylamiodarone Glucuronide (3-Hydroxy_MDEA_Glc) (M15) diffusion extracellular to periplasm
   3-Hydroxy N-Desethylamiodarone Glucuronide (3-Hydroxy_MDEA_Glc) (M15) [extracellular space] <-> 3-Hydroxy N-Desethylamiodarone Glucuronide (3-Hydroxy_MDEA_Glc) (M15) [periplasm]

65. Glucuronate transport in via proton symport 3-Hydroxy N-Desethylamiodarone Glucuronide (3-Hydroxy_MDEA_Glc) (M15), periplasmatic
   3-Hydroxy N-Desethylamiodarone Glucuronide (3-Hydroxy_MDEA_Glc) (M15) [periplasm] + H+ [periplasm] -> 3-Hydroxy N-Desethylamiodarone Glucuronide (3-Hydroxy_MDEA_Glc) (M15) [cytosol] + H+ [cytosol]

66. beta-glucuronidase reaction product export 3-Hydroxy N-Desethylamiodarone (3-Hydroxy_MDEA) (M8), periplasmatic
   3-Hydroxy N-Desethylamiodarone (3-Hydroxy_MDEA) (M8) [cytosol] -> 3-Hydroxy N-Desethylamiodarone (3-Hydroxy_MDEA) (M8) [periplasm]

67. 3-Hydroxy N-Desethylamiodarone (3-Hydroxy_MDEA) (M8) diffusion extracellular to periplasm
   3-Hydroxy N-Desethylamiodarone (3-Hydroxy_MDEA) (M8) [extracellular space] <-> 3-Hydroxy N-Desethylamiodarone (3-Hydroxy_MDEA) (M8) [periplasm]

68. 3-Hydroxymorphinan O-Glucuronide diffusion extracellular to periplasm
   3-Hydroxymorphinan O-Glucuronide [extracellular space] <-> 3-Hydroxymorphinan O-Glucuronide [periplasm]

69. Glucuronate transport in via proton symport 3-Hydroxymorphinan O-Glucuronide, periplasmatic
   3-Hydroxymorphinan O-Glucuronide [periplasm] + H+ [periplasm] -> 3-Hydroxymorphinan O-Glucuronide [cytosol] + H+ [cytosol]

70. beta-glucuronidase reaction product export 3-Hydroxymorphinan, periplasmatic
   3-Hydroxymorphinan [cytosol] -> 3-Hydroxymorphinan [periplasm]

71. 3-Hydroxymorphinan diffusion extracellular to periplasm
   3-Hydroxymorphinan [extracellular space] <-> 3-Hydroxymorphinan [periplasm]

72. 4-Aminobutanoate diffusion extracellular to periplasm
   4-Aminobutanoate [extracellular space] <-> 4-Aminobutanoate [periplasm]

73. 4-aminobutyrate reversible transport in via proton symport, irreversible, periplasmatic
   4-Aminobutanoate [periplasm] + H+ [periplasm] -> 4-Aminobutanoate [cytosol] + H+ [cytosol]

74. 4-aminobutyrate/glutamate antiport, periplasmatic
   4-Aminobutanoate [cytosol] + L-glutamate [periplasm] <-> 4-Aminobutanoate [periplasm] + L-glutamate [cytosol]

75. 4-Aminobenzoate diffusion extracellular to periplasm
   4-Aminobenzoate [extracellular space] <-> 4-Aminobenzoate [periplasm]

76. 4-aminobenzoic acid transport via proton symport, periplasmatic
   4-Aminobenzoate [periplasm] + H+ [periplasm] -> 4-Aminobenzoate [cytosol] + H+ [cytosol]

77. 4-Dehydroxytempol 1-O-Glucuronide diffusion extracellular to periplasm
   4-Dehydroxytempol 1-O-Glucuronide [extracellular space] <-> 4-Dehydroxytempol 1-O-Glucuronide [periplasm]

78. Glucuronate transport in via proton symport 4-Dehydroxytempol 1-O-Glucuronide, periplasmatic
   4-Dehydroxytempol 1-O-Glucuronide [periplasm] + H+ [periplasm] -> 4-Dehydroxytempol 1-O-Glucuronide [cytosol] + H+ [cytosol]

79. beta-glucuronidase reaction product export 4-Dehydroxytempol, periplasmatic
   4-Dehydroxytempol [cytosol] -> 4-Dehydroxytempol [periplasm]

80. 4-Dehydroxytempol diffusion extracellular to periplasm
   4-Dehydroxytempol [extracellular space] <-> 4-Dehydroxytempol [periplasm]

81. 4-OH-midazolam-glucuronide diffusion extracellular to periplasm
   4-OH-midazolam-glucuronide [extracellular space] <-> 4-OH-midazolam-glucuronide [periplasm]

82. Glucuronate transport in via proton symport 4-OH-midazolam-glucuronide, periplasmatic
   4-OH-midazolam-glucuronide [periplasm] + H+ [periplasm] -> 4-OH-midazolam-glucuronide [cytosol] + H+ [cytosol]

83. beta-glucuronidase reaction product export 4-OH-midazolam, periplasmatic
   4-OH-midazolam [cytosol] -> 4-OH-midazolam [periplasm]

84. 4-OH-midazolam diffusion extracellular to periplasm
   4-OH-midazolam [extracellular space] <-> 4-OH-midazolam [periplasm]

85. 4-Hydroxydiclofenac Glucuronide diffusion extracellular to periplasm
   4-Hydroxydiclofenac Glucuronide [extracellular space] <-> 4-Hydroxydiclofenac Glucuronide [periplasm]

86. Glucuronate transport in via proton symport 4-Hydroxydiclofenac Glucuronide, periplasmatic
   4-Hydroxydiclofenac Glucuronide [periplasm] + H+ [periplasm] -> 4-Hydroxydiclofenac Glucuronide [cytosol] + H+ [cytosol]

87. beta-glucuronidase reaction product export 4-Hydroxydiclofenac, periplasmatic
   4-Hydroxydiclofenac [cytosol] -> 4-Hydroxydiclofenac [periplasm]

88. 4-Hydroxydiclofenac diffusion extracellular to periplasm
   4-Hydroxydiclofenac [extracellular space] <-> 4-Hydroxydiclofenac [periplasm]

89. 4-Hydroxybenzyl Ketoprofen Glucuronide diffusion extracellular to periplasm
   4-Hydroxybenzyl Ketoprofen Glucuronide [extracellular space] <-> 4-Hydroxybenzyl Ketoprofen Glucuronide [periplasm]

90. Glucuronate transport in via proton symport 4-Hydroxybenzyl Ketoprofen Glucuronide, periplasmatic
   4-Hydroxybenzyl Ketoprofen Glucuronide [periplasm] + H+ [periplasm] -> 4-Hydroxybenzyl Ketoprofen Glucuronide [cytosol] + H+ [cytosol]

91. beta-glucuronidase reaction product export 4-Hydroxybenzyl Ketoprofen, periplasmatic
   4-Hydroxybenzyl Ketoprofen [cytosol] -> 4-Hydroxybenzyl Ketoprofen [periplasm]

92. 4-Hydroxybenzyl Ketoprofen diffusion extracellular to periplasm
   4-Hydroxybenzyl Ketoprofen [extracellular space] <-> 4-Hydroxybenzyl Ketoprofen [periplasm]

93. 4-Hydroxy Levamisole Glucuronide diffusion extracellular to periplasm
   4-Hydroxy Levamisole Glucuronide [extracellular space] <-> 4-Hydroxy Levamisole Glucuronide [periplasm]

94. Glucuronate transport in via proton symport 4-Hydroxy Levamisole Glucuronide, periplasmatic
   4-Hydroxy Levamisole Glucuronide [periplasm] + H+ [periplasm] -> 4-Hydroxy Levamisole Glucuronide [cytosol] + H+ [cytosol]

95. beta-glucuronidase reaction product export 4-Hydroxy Levamisole (M1), periplasmatic
   4-Hydroxy Levamisole (M1) [cytosol] -> 4-Hydroxy Levamisole (M1) [periplasm]

96. 4-Hydroxy Levamisole (M1) diffusion extracellular to periplasm
   4-Hydroxy Levamisole (M1) [extracellular space] <-> 4-Hydroxy Levamisole (M1) [periplasm]

97. 4-Hydroxymethamphetamine Glucuronide diffusion extracellular to periplasm
   4-Hydroxymethamphetamine Glucuronide [extracellular space] <-> 4-Hydroxymethamphetamine Glucuronide [periplasm]

98. Glucuronate transport in via proton symport 4-Hydroxymethamphetamine Glucuronide, periplasmatic
   4-Hydroxymethamphetamine Glucuronide [periplasm] + H+ [periplasm] -> 4-Hydroxymethamphetamine Glucuronide [cytosol] + H+ [cytosol]

99. beta-glucuronidase reaction product export 4-Hydroxymethamphetamine, periplasmatic
   4-Hydroxymethamphetamine [cytosol] -> 4-Hydroxymethamphetamine [periplasm]

100. 4-Hydroxymethamphetamine diffusion extracellular to periplasm
   4-Hydroxymethamphetamine [extracellular space] <-> 4-Hydroxymethamphetamine [periplasm]

101. 4-Hydroxypropranolol Glucuronide diffusion extracellular to periplasm
   4-Hydroxypropranolol Glucuronide [extracellular space] <-> 4-Hydroxypropranolol Glucuronide [periplasm]

102. Glucuronate transport in via proton symport 4-Hydroxypropranolol Glucuronide, periplasmatic
   4-Hydroxypropranolol Glucuronide [periplasm] + H+ [periplasm] -> 4-Hydroxypropranolol Glucuronide [cytosol] + H+ [cytosol]

103. beta-glucuronidase reaction product export 4-Hydroxypropanolol, periplasmatic
   4-Hydroxypropanolol [cytosol] -> 4-Hydroxypropanolol [periplasm]

104. 4-Hydroxypropanolol diffusion extracellular to periplasm
   4-Hydroxypropanolol [extracellular space] <-> 4-Hydroxypropanolol [periplasm]

105. 4-Hydroxy Triazolam Glucuronide diffusion extracellular to periplasm
   4-Hydroxy Triazolam Glucuronide [extracellular space] <-> 4-Hydroxy Triazolam Glucuronide [periplasm]

106. Glucuronate transport in via proton symport 4-Hydroxy Triazolam Glucuronide, periplasmatic
   4-Hydroxy Triazolam Glucuronide [periplasm] + H+ [periplasm] -> 4-Hydroxy Triazolam Glucuronide [cytosol] + H+ [cytosol]

107. beta-glucuronidase reaction product export 4-Hydroxytriazolam, periplasmatic
   4-Hydroxytriazolam [cytosol] -> 4-Hydroxytriazolam [periplasm]

108. 4-Hydroxytriazolam diffusion extracellular to periplasm
   4-Hydroxytriazolam [extracellular space] <-> 4-Hydroxytriazolam [periplasm]

109. 4-Hydroxyvoriconazole Glucuronide diffusion extracellular to periplasm
   4-Hydroxyvoriconazole Glucuronide [extracellular space] <-> 4-Hydroxyvoriconazole Glucuronide [periplasm]

110. Glucuronate transport in via proton symport 4-Hydroxyvoriconazole Glucuronide, periplasmatic
   4-Hydroxyvoriconazole Glucuronide [periplasm] + H+ [periplasm] -> 4-Hydroxyvoriconazole Glucuronide [cytosol] + H+ [cytosol]

111. beta-glucuronidase reaction product export 4-Hydroxyvoriconazole, periplasmatic
   4-Hydroxyvoriconazole [cytosol] -> 4-Hydroxyvoriconazole [periplasm]

112. 4-Hydroxyvoriconazole diffusion extracellular to periplasm
   4-Hydroxyvoriconazole [extracellular space] <-> 4-Hydroxyvoriconazole [periplasm]

113. 5-aminosalicylic acid (Mesalamine) diffusion extracellular to periplasm
   5-Aminosalicylic Acid (Mesalamine) [extracellular space] <-> 5-Aminosalicylic Acid (Mesalamine) [periplasm]

114. 5-aminosalicylic acid permease, periplasmatic
   5-Aminosalicylic Acid (Mesalamine) [periplasm] <-> 5-Aminosalicylic Acid (Mesalamine) [cytosol]

115. 5-Fluorouracil diffusion extracellular to periplasm
   5-Fluorouracil [extracellular space] <-> 5-Fluorouracil [periplasm]

116. 5-Fluorouracil transport via Faciliated Diffusion, periplasmatic
   5-Fluorouracil [periplasm] <-> 5-Fluorouracil [cytosol]

117. 5-Methyltetrahydrofolate diffusion extracellular to periplasm
   5-Methyltetrahydrofolate [extracellular space] <-> 5-Methyltetrahydrofolate [periplasm]

118. 5-hydroxy-fluvastatin-glucuronide diffusion extracellular to periplasm
   5-hydroxy-fluvastatin-glucuronide [extracellular space] <-> 5-hydroxy-fluvastatin-glucuronide [periplasm]

119. Glucuronate transport in via proton symport 5-hydroxy-fluvastatin-glucuronide, periplasmatic
   5-hydroxy-fluvastatin-glucuronide [periplasm] + H+ [periplasm] -> 5-hydroxy-fluvastatin-glucuronide [cytosol] + H+ [cytosol]

120. beta-glucuronidase reaction product export 5-hydroxy-fluvastatin, periplasmatic
   5-hydroxy-fluvastatin [cytosol] -> 5-hydroxy-fluvastatin [periplasm]

121. 5-hydroxy-fluvastatin diffusion extracellular to periplasm
   5-hydroxy-fluvastatin [extracellular space] <-> 5-hydroxy-fluvastatin [periplasm]

122. 5-Hydroxy-Sulfapyridine-O-Glucuronide diffusion extracellular to periplasm
   5-Hydroxy-Sulfapyridine-O-Glucuronide [extracellular space] <-> 5-Hydroxy-Sulfapyridine-O-Glucuronide [periplasm]

123. Glucuronate transport in via proton symport 5-Hydroxy-Sulfapyridine-O-Glucuronide, periplasmatic
   5-Hydroxy-Sulfapyridine-O-Glucuronide [periplasm] + H+ [periplasm] -> 5-Hydroxy-Sulfapyridine-O-Glucuronide [cytosol] + H+ [cytosol]

124. beta-glucuronidase reaction product export 5-Hydroxy-Sulfapyridine, periplasmatic
   5-Hydroxy-Sulfapyridine [cytosol] -> 5-Hydroxy-Sulfapyridine [periplasm]

125. 5-Hydroxy-Sulfapyridine diffusion extracellular to periplasm
   5-Hydroxy-Sulfapyridine [extracellular space] <-> 5-Hydroxy-Sulfapyridine [periplasm]

126. 6-beta-OH-gliclazide-glucuronide diffusion extracellular to periplasm
   6-beta-OH-gliclazide-glucuronide [extracellular space] <-> 6-beta-OH-gliclazide-glucuronide [periplasm]

127. Glucuronate transport in via proton symport 6-beta-OH-gliclazide-glucuronide, periplasmatic
   6-beta-OH-gliclazide-glucuronide [periplasm] + H+ [periplasm] -> 6-beta-OH-gliclazide-glucuronide [cytosol] + H+ [cytosol]

128. beta-glucuronidase reaction product export 6-beta-OH-gliclazide, periplasmatic
   6-beta-OH-gliclazide [cytosol] -> 6-beta-OH-gliclazide [periplasm]

129. 6-beta-OH-gliclazide diffusion extracellular to periplasm
   6-beta-OH-gliclazide [extracellular space] <-> 6-beta-OH-gliclazide [periplasm]

130. 6-hydroxy-fluvastatin-glucuronide diffusion extracellular to periplasm
   6-hydroxy-fluvastatin-glucuronide [extracellular space] <-> 6-hydroxy-fluvastatin-glucuronide [periplasm]

131. Glucuronate transport in via proton symport 6-hydroxy-fluvastatin-glucuronide, periplasmatic
   6-hydroxy-fluvastatin-glucuronide [periplasm] + H+ [periplasm] -> 6-hydroxy-fluvastatin-glucuronide [cytosol] + H+ [cytosol]

132. beta-glucuronidase reaction product export 6-hydroxy-fluvastatin, periplasmatic
   6-hydroxy-fluvastatin [cytosol] -> 6-hydroxy-fluvastatin [periplasm]

133. 6-hydroxy-fluvastatin diffusion extracellular to periplasm
   6-hydroxy-fluvastatin [extracellular space] <-> 6-hydroxy-fluvastatin [periplasm]

134. 7-Aminoclonazepam diffusion extracellular to periplasm
   7-Aminoclonazepam [extracellular space] <-> 7-Aminoclonazepam [periplasm]

135. 7-beta-OH-gliclazide-glucuronide diffusion extracellular to periplasm
   7-beta-OH-gliclazide-glucuronide [extracellular space] <-> 7-beta-OH-gliclazide-glucuronide [periplasm]

136. Glucuronate transport in via proton symport (in),7-beta-OH-gliclazide-glucuronide, periplasmatic
   7-beta-OH-gliclazide-glucuronide [periplasm] + H+ [periplasm] -> 7-beta-OH-gliclazide-glucuronide [cytosol] + H+ [cytosol]

137. beta-glucuronidase reaction product export,7-beta-OH-gliclazide, periplasmatic
   7-beta-OH-gliclazide [cytosol] -> 7-beta-OH-gliclazide [periplasm]

138. 7-beta-OH-gliclazide diffusion extracellular to periplasm
   7-beta-OH-gliclazide [extracellular space] <-> 7-beta-OH-gliclazide [periplasm]

139. 7-Dehydrochenodeoxycholate diffusion extracellular to periplasm
   7-Dehydrochenodeoxycholate [extracellular space] <-> 7-Dehydrochenodeoxycholate [periplasm]

140. 3alpha,12alpha-Dihydroxy-7-oxo-5beta-cholanate diffusion extracellular to periplasm
   3alpha,12alpha-Dihydroxy-7-oxo-5beta-cholanate [extracellular space] <-> 3alpha,12alpha-Dihydroxy-7-oxo-5beta-cholanate [periplasm]

141. Bile acid transport, 7-Dehydrocholate, periplasmatic
   3alpha,12alpha-Dihydroxy-7-oxo-5beta-cholanate [periplasm] + H+ [periplasm] <-> 3alpha,12alpha-Dihydroxy-7-oxo-5beta-cholanate [cytosol] + H+ [cytosol]

142. 7-hydroxy-Efavirenz Glucuronide diffusion extracellular to periplasm
   7-hydroxy-Efavirenz Glucuronide [extracellular space] <-> 7-hydroxy-Efavirenz Glucuronide [periplasm]

143. Glucuronate transport in via proton symport 7-hydroxy-Efavirenz Glucuronide, periplasmatic
   7-hydroxy-Efavirenz Glucuronide [periplasm] + H+ [periplasm] -> 7-hydroxy-Efavirenz Glucuronide [cytosol] + H+ [cytosol]

144. beta-glucuronidase reaction product export 7-hydroxy-Efavirenz, periplasmatic
   7-hydroxy-Efavirenz [cytosol] -> 7-hydroxy-Efavirenz [periplasm]

145. 7-hydroxy-Efavirenz diffusion extracellular to periplasm
   7-hydroxy-Efavirenz [extracellular space] <-> 7-hydroxy-Efavirenz [periplasm]

146. 8,14-Dihydroxyefavirenz Glucuronide diffusion extracellular to periplasm
   8,14-Dihydroxyefavirenz Glucuronide [extracellular space] <-> 8,14-Dihydroxyefavirenz Glucuronide [periplasm]

147. Glucuronate transport in via proton symport 8 14-Dihydroxyefavirenz Glucuronide, periplasmatic
   8,14-Dihydroxyefavirenz Glucuronide [periplasm] + H+ [periplasm] -> 8,14-Dihydroxyefavirenz Glucuronide [cytosol] + H+ [cytosol]

148. beta-glucuronidase reaction product export 8 14-Dihydroxyefavirenz, periplasmatic
   8,14-Dihydroxyefavirenz [cytosol] -> 8,14-Dihydroxyefavirenz [periplasm]

149. 8,14-Dihydroxyefavirenz diffusion extracellular to periplasm
   8,14-Dihydroxyefavirenz [extracellular space] <-> 8,14-Dihydroxyefavirenz [periplasm]

150. 8-hydroxy-Efavirenz Glucuronide diffusion extracellular to periplasm
   8-hydroxy-Efavirenz Glucuronide [extracellular space] <-> 8-hydroxy-Efavirenz Glucuronide [periplasm]

151. Glucuronate transport in via proton symport 8-hydroxy-Efavirenz Glucuronide, periplasmatic
   8-hydroxy-Efavirenz Glucuronide [periplasm] + H+ [periplasm] -> 8-hydroxy-Efavirenz Glucuronide [cytosol] + H+ [cytosol]

152. beta-glucuronidase reaction product export 8-hydroxy-Efavirenz, periplasmatic
   8-hydroxy-Efavirenz [cytosol] -> 8-hydroxy-Efavirenz [periplasm]

153. 8-hydroxy-Efavirenz diffusion extracellular to periplasm
   8-hydroxy-Efavirenz [extracellular space] <-> 8-hydroxy-Efavirenz [periplasm]

154. N-Acetyl-5-Aminosalicylic Acid permease, periplasmatic
   N-Acetyl-5-Aminosalicylic Acid [cytosol] <-> N-Acetyl-5-Aminosalicylic Acid [periplasm]

155. N-Acetyl-5-Aminosalicylic Acid diffusion extracellular to periplasm
   N-Acetyl-5-Aminosalicylic Acid [extracellular space] <-> N-Acetyl-5-Aminosalicylic Acid [periplasm]

156. acetaldehyde diffusion extracellular to periplasm
   Acetaldehyde [extracellular space] <-> Acetaldehyde [periplasm]

157. Acetaldehyde Reversible Transport, periplasmatic
   Acetaldehyde [periplasm] <-> Acetaldehyde [cytosol]

158. N-acetyl-D-glucosamine diffusion extracellular to periplasm
   N-acetyl-D-glucosamine [extracellular space] <-> N-acetyl-D-glucosamine [periplasm]

159. N-Acetyl-D-glucosamine transport via PEP:Pyr PTS, periplasmatic
   N-acetyl-D-glucosamine [periplasm] + Phosphoenolpyruvate [cytosol] -> N-acetyl-D-glucosamine 6-phosphate(2-) [cytosol] + Pyruvate [cytosol]

160. N-Acetylisoniazid permease, periplasmatic
   N-Acetylisoniazid [cytosol] <-> N-Acetylisoniazid [periplasm]

161. N-Acetylisoniazid diffusion extracellular to periplasm
   N-Acetylisoniazid [extracellular space] <-> N-Acetylisoniazid [periplasm]

162. Acetaminophen glucuronide diffusion extracellular to periplasm
   Acetaminophen glucuronide [extracellular space] <-> Acetaminophen glucuronide [periplasm]

163. Glucuronate transport in via proton symport Acetaminophen glucuronide, periplasmatic
   Acetaminophen glucuronide [periplasm] + H+ [periplasm] -> Acetaminophen glucuronide [cytosol] + H+ [cytosol]

164. Acetaminophen Glucuronide diffusion extracellular to periplasm
   Acetaminophen Glucuronide [extracellular space] <-> Acetaminophen Glucuronide [periplasm]

165. Glucuronate transport in via proton symport Acetaminophen Glucuronide, periplasmatic
   Acetaminophen Glucuronide [periplasm] + H+ [periplasm] -> Acetaminophen Glucuronide [cytosol] + H+ [cytosol]

166. beta-glucuronidase reaction product export Acetaminophen, periplasmatic
   acetaminophen/ paracetamol [cytosol] -> acetaminophen/ paracetamol [periplasm]

167. acetaminophen/ paracetamol diffusion extracellular to periplasm
   acetaminophen/ paracetamol [extracellular space] <-> acetaminophen/ paracetamol [periplasm]

168. Acetyl 4-Aminobenzoylglycine Glucuronide diffusion extracellular to periplasm
   Acetyl 4-Aminobenzoylglycine Glucuronide [extracellular space] <-> Acetyl 4-Aminobenzoylglycine Glucuronide [periplasm]

169. Glucuronate transport in via proton symport Acetyl 4-Aminobenzoylglycine Glucuronide, periplasmatic
   Acetyl 4-Aminobenzoylglycine Glucuronide [periplasm] + H+ [periplasm] -> Acetyl 4-Aminobenzoylglycine Glucuronide [cytosol] + H+ [cytosol]

170. beta-glucuronidase reaction product export Acetyl 4-Aminobenzoylglycine, periplasmatic
   Acetyl 4-Aminobenzoylglycine [cytosol] -> Acetyl 4-Aminobenzoylglycine [periplasm]

171. Acetyl 4-Aminobenzoylglycine diffusion extracellular to periplasm
   Acetyl 4-Aminobenzoylglycine [extracellular space] <-> Acetyl 4-Aminobenzoylglycine [periplasm]

172. acetate diffusion extracellular to periplasm
   Acetate [extracellular space] <-> Acetate [periplasm]

173. acetate transporter, periplasmatic
   Acetate [periplasm] <-> Acetate [cytosol]

174. Adenosine diffusion extracellular to periplasm
   Adenosine [extracellular space] <-> Adenosine [periplasm]

175. Adenosine Transport Cnt3, periplasmatic
   Adenosine [periplasm] + H+ [periplasm] <-> Adenosine [cytosol] + H+ [cytosol]

176. Adenosylcobalamin diffusion extracellular to periplasm
   Adenosylcobalamin [extracellular space] <-> Adenosylcobalamin [periplasm]

177. Adenosylcobalamin transport via ABC system, periplasmatic
   Adenosylcobalamin [periplasm] + ATP [cytosol] + H2O [cytosol] -> Adenosylcobalamin [cytosol] + ADP [cytosol] + H+ [cytosol] + phosphate [cytosol]

178. Release of B12 by SIMPle Diffusion, periplasmatic
   Adenosylcobalamin [cytosol] -> Adenosylcobalamin [periplasm]

179. 2-Oxoglutarate diffusion extracellular to periplasm
   2-Oxoglutarate [extracellular space] <-> 2-Oxoglutarate [periplasm]

180. 2-oxoglutarate reversible transport via symport, periplasmatic
   2-Oxoglutarate [periplasm] + H+ [periplasm] <-> 2-Oxoglutarate [cytosol] + H+ [cytosol]

181. L-alanyl-L-aspartate diffusion extracellular to periplasm
   L-alanyl-L-aspartate [extracellular space] <-> L-alanyl-L-aspartate [periplasm]

182. L-alanyl-L-aspartate transport via ABC system, periplasmatic
   L-alanyl-L-aspartate [periplasm] + ATP [cytosol] + H2O [cytosol] -> ADP [cytosol] + L-alanyl-L-aspartate [cytosol] + H+ [cytosol] + phosphate [cytosol]

183. L-alanyl-L-glutamine diffusion extracellular to periplasm
   L-alanyl-L-glutamine [extracellular space] <-> L-alanyl-L-glutamine [periplasm]

184. L-alanyl-L-glutamine transport via ABC system, periplasmatic
   L-alanyl-L-glutamine [periplasm] + ATP [cytosol] + H2O [cytosol] -> ADP [cytosol] + L-alanyl-L-glutamine [cytosol] + H+ [cytosol] + phosphate [cytosol]

185. L-alanyl-L-glutamate diffusion extracellular to periplasm
   L-alanyl-L-glutamate [extracellular space] <-> L-alanyl-L-glutamate [periplasm]

186. L-alanyl-L-glutamate transport via ABC system, periplasmatic
   L-alanyl-L-glutamate [periplasm] + ATP [cytosol] + H2O [cytosol] -> ADP [cytosol] + L-alanyl-L-glutamate [cytosol] + H+ [cytosol] + phosphate [cytosol]

187. L-alanylglycine diffusion extracellular to periplasm
   L-alanylglycine [extracellular space] <-> L-alanylglycine [periplasm]

188. L-alanylglycine transport via ABC system, periplasmatic
   L-alanylglycine [periplasm] + ATP [cytosol] + H2O [cytosol] -> ADP [cytosol] + L-alanylglycine [cytosol] + H+ [cytosol] + phosphate [cytosol]

189. L-alanyl-L-histidine diffusion extracellular to periplasm
   L-alanyl-L-histidine [extracellular space] <-> L-alanyl-L-histidine [periplasm]

190. L-alanyl-L-histidine transport via ABC system, periplasmatic
   L-alanyl-L-histidine [periplasm] + ATP [cytosol] + H2O [cytosol] -> ADP [cytosol] + L-alanyl-L-histidine [cytosol] + H+ [cytosol] + phosphate [cytosol]

191. L-alanyl-L-leucine diffusion extracellular to periplasm
   L-alanyl-L-leucine [extracellular space] <-> L-alanyl-L-leucine [periplasm]

192. L-alanyl-L-leucine transport via ABC system, periplasmatic
   L-alanyl-L-leucine [periplasm] + ATP [cytosol] + H2O [cytosol] -> ADP [cytosol] + L-alanyl-L-leucine [cytosol] + H+ [cytosol] + phosphate [cytosol]

193. L-alanyl-L-threonine diffusion extracellular to periplasm
   L-alanyl-L-threonine [extracellular space] <-> L-alanyl-L-threonine [periplasm]

194. L-alanyl-L-threonine transport via ABC system, periplasmatic
   L-alanyl-L-threonine [periplasm] + ATP [cytosol] + H2O [cytosol] -> ADP [cytosol] + L-alanyl-L-threonine [cytosol] + H+ [cytosol] + phosphate [cytosol]

195. D-alanine diffusion extracellular to periplasm
   D-alanine [extracellular space] <-> D-alanine [periplasm]

196. D-Alanine Transport via Proton Symport, periplasmatic
   D-alanine [periplasm] + H+ [periplasm] <-> D-alanine [cytosol] + H+ [cytosol]

197. L-alanine diffusion extracellular to periplasm
   L-alanine [extracellular space] <-> L-alanine [periplasm]

198. Transport of Alanine via Pat4, periplasmatic
   L-alanine [periplasm] <-> L-alanine [cytosol]

199. L-alanine transport in via proton symport, periplasmatic
   L-alanine [periplasm] + H+ [periplasm] -> L-alanine [cytosol] + H+ [cytosol]

200. Allantoin diffusion extracellular to periplasm
   Allantoin [extracellular space] <-> Allantoin [periplasm]

201. Allatoin transport in via proton symport, periplasmatic
   Allantoin [periplasm] + H+ [periplasm] <-> Allantoin [cytosol] + H+ [cytosol]

202. 4-Hydroxyalprazolam Glucuronide diffusion extracellular to periplasm
   4-Hydroxyalprazolam Glucuronide [extracellular space] <-> 4-Hydroxyalprazolam Glucuronide [periplasm]

203. Glucuronate transport in via proton symport 4-Hydroxyalprazolam Glucuronide, periplasmatic
   4-Hydroxyalprazolam Glucuronide [periplasm] + H+ [periplasm] -> 4-Hydroxyalprazolam Glucuronide [cytosol] + H+ [cytosol]

204. beta-glucuronidase reaction product export 4-Hydroxyalprazolam, periplasmatic
   4-Hydroxyalprazolam [cytosol] -> 4-Hydroxyalprazolam [periplasm]

205. 4-Hydroxyalprazolam diffusion extracellular to periplasm
   4-Hydroxyalprazolam [extracellular space] <-> 4-Hydroxyalprazolam [periplasm]

206. Alpha-Hydroxyalprazolam Glucuronide diffusion extracellular to periplasm
   Alpha-Hydroxyalprazolam Glucuronide [extracellular space] <-> Alpha-Hydroxyalprazolam Glucuronide [periplasm]

207. Glucuronate transport in via proton symport Alpha-Hydroxyalprazolam Glucuronide, periplasmatic
   Alpha-Hydroxyalprazolam Glucuronide [periplasm] + H+ [periplasm] -> Alpha-Hydroxyalprazolam Glucuronide [cytosol] + H+ [cytosol]

208. beta-glucuronidase reaction product export Alpha-Hydroxyalprazolam, periplasmatic
   Alpha-Hydroxyalprazolam [cytosol] -> Alpha-Hydroxyalprazolam [periplasm]

209. Alpha-Hydroxyalprazolam diffusion extracellular to periplasm
   Alpha-Hydroxyalprazolam [extracellular space] <-> Alpha-Hydroxyalprazolam [periplasm]

210. Desmethylalfentanil Glucuronide (AM14 Glucuronide) diffusion extracellular to periplasm
   Desmethylalfentanil Glucuronide (AM14 Glucuronide) [extracellular space] <-> Desmethylalfentanil Glucuronide (AM14 Glucuronide) [periplasm]

211. Glucuronate transport in via proton symport Desmethylalfentanil Glucuronide (AM14 Glucuronide), periplasmatic
   Desmethylalfentanil Glucuronide (AM14 Glucuronide) [periplasm] + H+ [periplasm] -> Desmethylalfentanil Glucuronide (AM14 Glucuronide) [cytosol] + H+ [cytosol]

212. beta-glucuronidase reaction product export Desmethylalfentanil (AM14), periplasmatic
   Desmethylalfentanil (AM14) [cytosol] -> Desmethylalfentanil (AM14) [periplasm]

213. Desmethylalfentanil (AM14) diffusion extracellular to periplasm
   Desmethylalfentanil (AM14) [extracellular space] <-> Desmethylalfentanil (AM14) [periplasm]

214. beta-glucuronidase reaction product export AM1c (cyclosporine), periplasmatic
   AM1c (cyclosporine) [cytosol] -> AM1c (cyclosporine) [periplasm]

215. AM1c (cyclosporine) diffusion extracellular to periplasm
   AM1c (cyclosporine) [extracellular space] <-> AM1c (cyclosporine) [periplasm]

216. AM1c-glucuronide (cyclosporine) diffusion extracellular to periplasm
   AM1c-glucuronide (cyclosporine) [extracellular space] <-> AM1c-glucuronide (cyclosporine) [periplasm]

Subsystem: Transport, periplasmatic